# Arginine and proline metabolism - Microbacterium sp. PAMC 28756
KEGG pathway mip00330
Organism: Microbacterium sp. PAMC 28756 (Prokaryotes > Bacteria > Actinomycetota > Microbacterium)
Genes are placed on KEGG's reference pathway by orthology. The organism may not use every step.
Class: Metabolism > Amino acid metabolism

[Proline biosynthesis, glutamate => proline (module M00015, complete in this genome)]
1) L-Glutamate => L-Glutamyl 5-phosphate. ATP + L-Glutamate <=> ADP + L-Glutamyl 5-phosphate (R00239, EC 2.7.2.11). Catalysed by glutamate 5-kinase: AXH82_16200.
2) L-Glutamyl 5-phosphate => L-Glutamate 5-semialdehyde. L-Glutamate 5-semialdehyde + Orthophosphate + NADP+ <=> L-Glutamyl 5-phosphate + NADPH + H+ (R03313, EC 1.2.1.41). Catalysed by glutamate-5-semialdehyde dehydrogenase: AXH82_16195.
3) L-Glutamate 5-semialdehyde <=> (S)-1-Pyrroline-5-carboxylate. L-Glutamate 5-semialdehyde <=> (S)-1-Pyrroline-5-carboxylate + H2O (R03314). Non-enzymatic.
4) (S)-1-Pyrroline-5-carboxylate <=> L-Proline. L-Proline + NADP+ <=> (S)-1-Pyrroline-5-carboxylate + NADPH + H+ (R01251, EC 1.5.1.2). Catalysed by pyrroline-5-carboxylate reductase: AXH82_10005.

[Proline degradation, proline => glutamate (module M00970, complete in this genome)]
1) L-Proline => (S)-1-Pyrroline-5-carboxylate. L-Proline + Quinone <=> (S)-1-Pyrroline-5-carboxylate + Hydroquinone (R01253, EC 1.5.5.2). Catalysed by RHH-type transcriptional regulator, proline utilization regulon repressor / proline dehydrogenase / delta 1-pyrroline-5-carboxylate dehydrogenase: AXH82_04230, AXH82_04975.
2) (S)-1-Pyrroline-5-carboxylate <=> L-Glutamate 5-semialdehyde. L-Glutamate 5-semialdehyde <=> (S)-1-Pyrroline-5-carboxylate + H2O (R03314). Non-enzymatic.
3) L-Glutamate 5-semialdehyde => L-Glutamate. L-Glutamate 5-semialdehyde + NADP+ + H2O <=> L-Glutamate + NADPH + H+ (R13148, EC 1.2.1.88). Catalysed by RHH-type transcriptional regulator, proline utilization regulon repressor / proline dehydrogenase / delta 1-pyrroline-5-carboxylate dehydrogenase: AXH82_04230, AXH82_04975.

[Proline metabolism (module M00972, partly present)]
1) L-Ornithine <=> L-Glutamate 5-semialdehyde. L-Ornithine + 2-Oxoglutarate <=> L-Glutamate 5-semialdehyde + L-Glutamate (R00667, EC 2.6.1.13). Catalysed by ornithine--oxo-acid transaminase: rocD (AXH82_04205).
2) L-Glutamate 5-semialdehyde <=> (S)-1-Pyrroline-5-carboxylate. L-Glutamate 5-semialdehyde <=> (S)-1-Pyrroline-5-carboxylate + H2O (R03314). Non-enzymatic.
3) (S)-1-Pyrroline-5-carboxylate <=> L-Proline. L-Proline + NAD+ <=> (S)-1-Pyrroline-5-carboxylate + NADH + H+ (R01248, EC 1.5.1.2). Catalysed by pyrroline-5-carboxylate reductase: AXH82_10005. Alternatively: Reaction R01251 (AXH82_10005), as in step 4 of module M00015.
4) L-Proline => (S)-1-Pyrroline-5-carboxylate. Reaction R01253 (AXH82_04230, AXH82_04975), as in step 1 of module M00970.

[Polyamine biosynthesis, arginine => ornithine => putrescine (module M00134, partly present)]
1) L-Arginine => L-Ornithine. L-Arginine + H2O <=> L-Ornithine + Urea (R00551, EC 3.5.3.1). Catalysed by arginase: AXH82_09830, AXH82_14805, AXH82_12885. Alternatively: L-Arginine + 2 H2O <=> L-Ornithine + CO2 + 2 Ammonia (R13308, EC 3.5.3.27). Catalysed by arginine dihydrolase: AXH82_04210.
2) L-Ornithine => Putrescine. Reaction R00670. No gene is listed for this step.

[Further reactions]
  N4-Acetylaminobutanal => 4-Acetamidobutanoate. N4-Acetylaminobutanal + NAD+ + H2O <=> 4-Acetamidobutanoate + NADH + H+ (R05050, EC 1.2.1.3). Catalysed by aldehyde dehydrogenase (NAD+): AXH82_16425.
  gamma-Glutamyl-gamma-aminobutyraldehyde => 4-(L-gamma-Glutamylamino)butanoate. gamma-Glutamyl-gamma-aminobutyraldehyde + NAD+ + H2O <=> 4-(L-gamma-Glutamylamino)butanoate + NADH + H+ (R07417, EC 1.2.1.99). Catalysed by 4-(gamma-glutamylamino)butanal dehydrogenase: AXH82_06385.
  gamma-Glutamyl-gamma-aminobutyraldehyde => 4-(L-gamma-Glutamylamino)butanoate. gamma-Glutamyl-gamma-aminobutyraldehyde + NADP+ + H2O <=> 4-(L-gamma-Glutamylamino)butanoate + NADPH + H+ (R07418, EC 1.2.1.99). Catalysed by 4-(gamma-glutamylamino)butanal dehydrogenase: AXH82_06385.
  4-Guanidinobutanamide => 4-Guanidinobutanoate. 4-Guanidinobutanamide + H2O <=> 4-Guanidinobutanoate + Ammonia (R03180, EC 3.5.1.4). Catalysed by amidase: AXH82_00110.
  5-Guanidino-2-oxopentanoate => 4-Guanidinobutanal. 5-Guanidino-2-oxopentanoate <=> 4-Guanidinobutanal + CO2 (R03178, EC 4.1.1.75). Catalysed by 5-guanidino-2-oxopentanoate decarboxylase: AXH82_05260.
  Putrescine => 4-Aminobutyraldehyde. Putrescine + Oxygen + H2O <=> 4-Aminobutyraldehyde + Ammonia + Hydrogen peroxide (R01151, EC 1.4.3.10). Catalysed by putrescine oxidase: AXH82_02655.
  4-Aminobutyraldehyde => 4-Aminobutanoate. 4-Aminobutyraldehyde + NADP+ + H2O <=> 4-Aminobutanoate + NADPH + H+ (R01986, EC 1.2.1.3). Catalysed by aldehyde dehydrogenase (NAD+): AXH82_16425.
  4-Aminobutyraldehyde => 4-Aminobutanoate. 4-Aminobutyraldehyde + NAD+ + H2O <=> 4-Aminobutanoate + NADH + H+ (R02549, EC 1.2.1.3). Catalysed by aldehyde dehydrogenase (NAD+): AXH82_16425.
  Putrescine => N-Acetylputrescine. Acetyl-CoA + Putrescine <=> CoA + N-Acetylputrescine (R01154, EC 2.3.1.57). Catalysed by diamine N-acetyltransferase: AXH82_11040.
  L-Glutamate 5-semialdehyde => L-Glutamate. L-Glutamate 5-semialdehyde + NAD+ + H2O <=> L-Glutamate + NADH + H+ (R00245, EC 1.2.1.88). Catalysed by RHH-type transcriptional regulator, proline utilization regulon repressor / proline dehydrogenase / delta 1-pyrroline-5-carboxylate dehydrogenase: AXH82_04230, AXH82_04975.
  (S)-1-Pyrroline-5-carboxylate => L-Glutamate. (S)-1-Pyrroline-5-carboxylate + NAD+ + 2 H2O <=> L-Glutamate + NADH + H+ (R00707, EC 1.2.1.88). Catalysed by RHH-type transcriptional regulator, proline utilization regulon repressor / proline dehydrogenase / delta 1-pyrroline-5-carboxylate dehydrogenase: AXH82_04230, AXH82_04975.
  L-1-Pyrroline-3-hydroxy-5-carboxylate => Hydroxyproline. Hydroxyproline + NAD+ <=> L-1-Pyrroline-3-hydroxy-5-carboxylate + NADH + H+ (R03291, EC 1.5.1.2). Catalysed by pyrroline-5-carboxylate reductase: AXH82_10005.
  L-1-Pyrroline-3-hydroxy-5-carboxylate => Hydroxyproline. Hydroxyproline + NADP+ <=> L-1-Pyrroline-3-hydroxy-5-carboxylate + NADPH + H+ (R03293, EC 1.5.1.2). Catalysed by pyrroline-5-carboxylate reductase: AXH82_10005.
  L-4-Hydroxyglutamate semialdehyde => L-erythro-4-Hydroxyglutamate. L-erythro-4-Hydroxyglutamate + NADH + H+ <=> L-4-Hydroxyglutamate semialdehyde + NAD+ + H2O (R05051, EC 1.2.1.88). Catalysed by RHH-type transcriptional regulator, proline utilization regulon repressor / proline dehydrogenase / delta 1-pyrroline-5-carboxylate dehydrogenase: AXH82_04230, AXH82_04975.
  L-erythro-4-Hydroxyglutamate => (4R)-4-Hydroxy-2-oxoglutarate. L-erythro-4-Hydroxyglutamate + 2-Oxoglutarate <=> (4R)-4-Hydroxy-2-oxoglutarate + L-Glutamate (R05052, EC 2.6.1.1). Catalysed by aspartate aminotransferase: AXH82_02745.
  L-1-Pyrroline-3-hydroxy-5-carboxylate => L-erythro-4-Hydroxyglutamate. L-1-Pyrroline-3-hydroxy-5-carboxylate + NAD+ + 2 H2O <=> L-erythro-4-Hydroxyglutamate + NADH + H+ (R04444, EC 1.2.1.88). Catalysed by RHH-type transcriptional regulator, proline utilization regulon repressor / proline dehydrogenase / delta 1-pyrroline-5-carboxylate dehydrogenase: AXH82_04230, AXH82_04975.
  L-1-Pyrroline-3-hydroxy-5-carboxylate => L-erythro-4-Hydroxyglutamate. L-1-Pyrroline-3-hydroxy-5-carboxylate + NADP+ + 2 H2O <=> L-erythro-4-Hydroxyglutamate + NADPH + H+ (R04445, EC 1.2.1.88). Catalysed by RHH-type transcriptional regulator, proline utilization regulon repressor / proline dehydrogenase / delta 1-pyrroline-5-carboxylate dehydrogenase: AXH82_04230, AXH82_04975.
  Peptide => L-Proline. Peptide + H2O <=> L-Proline + Peptide (R00135, EC 3.4.11.5). Catalysed by proline iminopeptidase: AXH82_09180.

[Other genes on the map]
  AXH82_05255: agmatinase [K25365; EC 3.5.3.7, 3.5.3.10]

[Modules complete in this genome]
  Proline biosynthesis, glutamate => proline (M00015)
  Proline degradation, proline => glutamate (M00970)
